ec042 (PaulineGHG/aucomana): 5-methoxybenzimidazolyl adenosylcobamide biosynthesis from adenosylcobinamide-GDP
Organism: an organism or community that the file does not name
3 reactions and 5 genes.

1. Nicotinate-nucleotide--dimethylbenzimidazole phosphoribosyltransferase (RXN-19300)
   β-nicotinate D-ribonucleotide + 5-methoxybenzimidazole → 5-methoxybenzimidazole ribotide phosphate + nicotinate + H+  (cytosol)
   Genes: (EC042_1191) or (EC042_2229) or (EC042_1190)

2. cobalamin synthase (RXN-19304)
   adenosylcobinamide-GDP + 5-methoxybenzimidazole ribotide phosphate → Coα-[α-(5-methoxybenzimidazolyl)]-Coβ-adenosylcobamide 5'-phosphate + GMP + H+  (cytosol)
   Genes: EC042_2230

3. alpha-ribazole phosphatase (RXN-19323)
   Coα-[α-(5-methoxybenzimidazolyl)]-Coβ-adenosylcobamide 5'-phosphate + H2O → phosphate + Coα-[α-(5-methoxybenzimidazolyl)]-Coβ-adenosylcobamide  (cytosol)
   Genes: EC042_0673